Pathway: Metabolic pathways - Alkalimarinus alittae (part 4 of 7)
KEGG pathway alkm01100
Organism: Alkalimarinus alittae (Prokaryotes > Bacteria > other Gammaproteobacteria > Alkalimarinus)
Genes are placed on KEGG's reference pathway by orthology. The organism may not use every step.

Pimeloyl-ACP biosynthesis, BioC-BioH pathway, malonyl-ACP => pimeloyl-ACP (module M00572, partly present)
(1) Malonyl-[acyl-carrier protein] <=> Malonyl-[acp] methyl ester. S-Adenosyl-L-methionine + Malonyl-[acyl-carrier protein] <=> S-Adenosyl-L-homocysteine + Malonyl-[acp] methyl ester (R09543, EC 2.1.1.197). Catalysed by malonyl-CoA O-methyltransferase: bioC (NKI27_04890).
(2) Malonyl-[acp] methyl ester <=> 3-Ketoglutaryl-[acp] methyl ester. Malonyl-[acp] methyl ester + Malonyl-[acyl-carrier protein] <=> 3-Ketoglutaryl-[acp] methyl ester + CO2 + Acyl-carrier protein (R10115, EC 2.3.1.179, 2.3.1.41). Catalysed by 3-oxoacyl-[acyl-carrier-protein] synthase I: NKI27_13460; 3-oxoacyl-[acyl-carrier-protein] synthase II: fabF.
(3) 3-Ketoglutaryl-[acp] methyl ester <=> 3-Hydroxyglutaryl-[acp] methyl ester. 3-Ketoglutaryl-[acp] methyl ester + NADPH + H+ <=> 3-Hydroxyglutaryl-[acp] methyl ester + NADP+ (R10116, EC 1.1.1.100). Catalysed by 3-oxoacyl-[acyl-carrier protein] reductase: NKI27_06670, fabG, NKI27_13295.
(4) 3-Hydroxyglutaryl-[acp] methyl ester <=> Enoylglutaryl-[acp] methyl ester. 3-Hydroxyglutaryl-[acp] methyl ester <=> Enoylglutaryl-[acp] methyl ester + H2O (R10117, EC 4.2.1.59). Catalysed by 3-hydroxyacyl-[acyl-carrier-protein] dehydratase: fabZ.
(5) Enoylglutaryl-[acp] methyl ester <=> Glutaryl-[acp] methyl ester. Enoylglutaryl-[acp] methyl ester + NADPH + H+ <=> Glutaryl-[acp] methyl ester + NADP+ (R10118, EC 1.3.1.10). Catalysed by enoyl-[acyl-carrier protein] reductase I: NKI27_09105.
(6) Glutaryl-[acp] methyl ester <=> 3-Ketopimeloyl-[acp] methyl ester. Glutaryl-[acp] methyl ester + Malonyl-[acyl-carrier protein] <=> 3-Ketopimeloyl-[acp] methyl ester + CO2 + Acyl-carrier protein (R10119, EC 2.3.1.179, 2.3.1.41). Catalysed by 3-oxoacyl-[acyl-carrier-protein] synthase I: NKI27_13460; 3-oxoacyl-[acyl-carrier-protein] synthase II: fabF.
(7) 3-Ketopimeloyl-[acp] methyl ester <=> 3-Hydroxypimeloyl-[acp] methyl ester. 3-Ketopimeloyl-[acp] methyl ester + NADPH + H+ <=> 3-Hydroxypimeloyl-[acp] methyl ester + NADP+ (R10120, EC 1.1.1.100). Catalysed by 3-oxoacyl-[acyl-carrier protein] reductase: NKI27_06670, fabG, NKI27_13295.
(8) 3-Hydroxypimeloyl-[acp] methyl ester <=> Enoylpimeloyl-[acp] methyl ester. 3-Hydroxypimeloyl-[acp] methyl ester <=> Enoylpimeloyl-[acp] methyl ester + H2O (R10121, EC 4.2.1.59). Catalysed by 3-hydroxyacyl-[acyl-carrier-protein] dehydratase: fabZ.
(9) Enoylpimeloyl-[acp] methyl ester <=> Pimeloyl-[acyl-carrier protein] methyl ester. Enoylpimeloyl-[acp] methyl ester + NADPH + H+ <=> Pimeloyl-[acyl-carrier protein] methyl ester + NADP+ (R10122, EC 1.3.1.10). Catalysed by enoyl-[acyl-carrier protein] reductase I: NKI27_09105.
(10) Pimeloyl-[acyl-carrier protein] methyl ester <=> Pimeloyl-[acyl-carrier protein]. Reaction R09725. No gene is listed for this step.

Methionine salvage pathway (module M00034, partly present)
(1) L-Methionine <=> S-Adenosyl-L-methionine. Orthophosphate + Diphosphate + S-Adenosyl-L-methionine <=> ATP + L-Methionine + H2O (R00177, EC 2.5.1.6). Catalysed by S-adenosylmethionine synthetase: metK (NKI27_15340).
(2) S-Adenosyl-L-methionine <=> S-Adenosylmethioninamine. S-Adenosyl-L-methionine + H+ <=> S-Adenosylmethioninamine + CO2 (R00178, EC 4.1.1.50). Catalysed by S-adenosylmethionine decarboxylase: speD (NKI27_16895).
(3) S-Adenosylmethioninamine <=> 5'-Methylthioadenosine. S-Adenosylmethioninamine + Putrescine <=> 5'-Methylthioadenosine + Spermidine (R01920, EC 2.5.1.16). Catalysed by spermidine synthase: speE (NKI27_18200).
(4) 5'-Methylthioadenosine <=> 5-Methylthio-D-ribose. Reaction R01401. No gene is listed for this step.
(5) 5-Methylthio-D-ribose <=> S-Methyl-5-thio-D-ribose 1-phosphate. Reaction R04143. No gene is listed for this step.
- Alternative to steps 4-5: 5'-Methylthioadenosine <=> S-Methyl-5-thio-D-ribose 1-phosphate. 5'-Methylthioadenosine + Orthophosphate <=> Adenine + S-Methyl-5-thio-D-ribose 1-phosphate (R01402, EC 2.4.2.28). Catalysed by purine-nucleoside/S-methyl-5'-thioadenosine phosphorylase / adenosine deaminase: pgeF (NKI27_16230).
(6) S-Methyl-5-thio-D-ribose 1-phosphate <=> S-Methyl-5-thio-D-ribulose 1-phosphate (R04420, EC 5.3.1.23). Catalysed by methylthioribose-1-phosphate isomerase: mtnA (NKI27_12625).
(7) S-Methyl-5-thio-D-ribulose 1-phosphate <=> 2,3-Diketo-5-methylthiopentyl-1-phosphate. S-Methyl-5-thio-D-ribulose 1-phosphate <=> 2,3-Diketo-5-methylthiopentyl-1-phosphate + H2O (R07392, EC 4.2.1.109). Catalysed by methylthioribulose-1-phosphate dehydratase: NKI27_06150.
(8) 2,3-Diketo-5-methylthiopentyl-1-phosphate <=> 2-Hydroxy-3-keto-5-methylthiopentenyl-1-phosphate. Reaction R07393. No gene is listed for this step.
(9) 2-Hydroxy-3-keto-5-methylthiopentenyl-1-phosphate <=> 1,2-Dihydroxy-5-(methylthio)pent-1-en-3-one. Reaction R07394. No gene is listed for this step.
- Alternative to steps 8-9: 2,3-Diketo-5-methylthiopentyl-1-phosphate <=> 1,2-Dihydroxy-5-(methylthio)pent-1-en-3-one. 2,3-Diketo-5-methylthiopentyl-1-phosphate + H2O <=> 1,2-Dihydroxy-5-(methylthio)pent-1-en-3-one + Orthophosphate (R07395, EC 3.1.3.77). Catalysed by enolase-phosphatase E1: mtnC (NKI27_06160).
(10) 1,2-Dihydroxy-5-(methylthio)pent-1-en-3-one <=> 4-Methylthio-2-oxobutanoic acid. 1,2-Dihydroxy-5-(methylthio)pent-1-en-3-one + Oxygen <=> 4-Methylthio-2-oxobutanoic acid + Formate (R07364, EC 1.13.11.54). Catalysed by 1,2-dihydroxy-3-keto-5-methylthiopentene dioxygenase: NKI27_06155.
(11) 4-Methylthio-2-oxobutanoic acid => L-Methionine. Reaction R07396 or R12507. No gene is listed for this step.

KDO2-lipid A biosynthesis, Raetz pathway, LpxL-LpxM type (module M00060, partly present)
(1) UDP-N-acetyl-alpha-D-glucosamine <=> UDP-3-O-(3-hydroxytetradecanoyl)-N-acetylglucosamine. (3R)-3-Hydroxytetradecanoyl-[acyl-carrier protein] + UDP-N-acetyl-alpha-D-glucosamine <=> Acyl-carrier protein + UDP-3-O-(3-hydroxytetradecanoyl)-N-acetylglucosamine (R04567, EC 2.3.1.129). Catalysed by UDP-N-acetylglucosamine acyltransferase: lpxA (NKI27_13505).
(2) UDP-3-O-(3-hydroxytetradecanoyl)-N-acetylglucosamine <=> UDP-3-O-(3-hydroxytetradecanoyl)-D-glucosamine. UDP-3-O-(3-hydroxytetradecanoyl)-N-acetylglucosamine + H2O <=> UDP-3-O-(3-hydroxytetradecanoyl)-D-glucosamine + Acetate (R04587, EC 3.5.1.108). Catalysed by UDP-3-O-[3-hydroxymyristoyl] N-acetylglucosamine deacetylase: lpxC (NKI27_15790), lpxC (NKI27_16010).
(3) UDP-3-O-(3-hydroxytetradecanoyl)-D-glucosamine <=> UDP-2,3-bis(3-hydroxytetradecanoyl)glucosamine. UDP-3-O-(3-hydroxytetradecanoyl)-D-glucosamine + (3R)-3-Hydroxytetradecanoyl-[acyl-carrier protein] <=> UDP-2,3-bis(3-hydroxytetradecanoyl)glucosamine + Acyl-carrier protein (R04550, EC 2.3.1.191). Catalysed by UDP-3-O-[3-hydroxymyristoyl] glucosamine N-acyltransferase: lpxD (NKI27_13515).
(4) UDP-2,3-bis(3-hydroxytetradecanoyl)glucosamine <=> Lipid X. UDP-2,3-bis(3-hydroxytetradecanoyl)glucosamine + H2O <=> UMP + Lipid X (R04549, EC 3.6.1.54). Catalysed by UDP-2,3-diacylglucosamine hydrolase: NKI27_11340.
(5) UDP-2,3-bis(3-hydroxytetradecanoyl)glucosamine + Lipid X <=> Lipid A disaccharide. UDP-2,3-bis(3-hydroxytetradecanoyl)glucosamine + Lipid X <=> UDP + Lipid A disaccharide (R04606, EC 2.4.1.182). Catalysed by lipid-A-disaccharide synthase: lpxB (NKI27_13500).
(6) Lipid A disaccharide <=> 2,3,2'3'-Tetrakis(3-hydroxytetradecanoyl)-D-glucosaminyl-1,6-beta-D-glucosamine 1,4'-bisphosphate. ATP + Lipid A disaccharide <=> ADP + 2,3,2'3'-Tetrakis(3-hydroxytetradecanoyl)-D-glucosaminyl-1,6-beta-D-glucosamine 1,4'-bisphosphate (R04657, EC 2.7.1.130). Catalysed by tetraacyldisaccharide 4'-kinase: lpxK (NKI27_09535).
(7) 2,3,2'3'-Tetrakis(3-hydroxytetradecanoyl)-D-glucosaminyl-1,6-beta-D-glucosamine 1,4'-bisphosphate <=> 3-Deoxy-D-manno-octulosonyl-lipid IV(A). 2,3,2'3'-Tetrakis(3-hydroxytetradecanoyl)-D-glucosaminyl-1,6-beta-D-glucosamine 1,4'-bisphosphate + CMP-3-deoxy-D-manno-octulosonate <=> 3-Deoxy-D-manno-octulosonyl-lipid IV(A) + CMP (R04658, EC 2.4.99.12). Catalysed by 3-deoxy-D-manno-octulosonic-acid transferase: waaA (NKI27_17095).
(8) 3-Deoxy-D-manno-octulosonyl-lipid IV(A) <=> KDO2-lipid IVA. 3-Deoxy-D-manno-octulosonyl-lipid IV(A) + CMP-3-deoxy-D-manno-octulosonate <=> KDO2-lipid IVA + CMP (R05074, EC 2.4.99.13). Catalysed by 3-deoxy-D-manno-octulosonic-acid transferase: waaA.
(9) KDO2-lipid IVA <=> Lauroyl-KDO2-lipid IV(A). Reaction R05146. No gene is listed for this step.
(10) Lauroyl-KDO2-lipid IV(A) <=> KDO2-lipid A. Reaction R05075. No gene is listed for this step.

Glycolysis (Embden-Meyerhof pathway), glucose => pyruvate (module M00001, partly present)
(1) alpha-D-Glucose <=> alpha-D-Glucose 6-phosphate. Reaction R01786 or R02189 or R09085. No gene is listed for this step.
(2) alpha-D-Glucose 6-phosphate <=> D-Fructose 6-phosphate. Reaction R13199 (pgi), as in step 9 of module M00004.
(3) D-Fructose 6-phosphate <=> D-Fructose 1,6-bisphosphate. ATP + D-Fructose 6-phosphate <=> ADP + D-Fructose 1,6-bisphosphate (R00756, EC 2.7.1.11). Catalysed by ATP-dependent phosphofructokinase / diphosphate-dependent phosphofructokinase: NKI27_15490.
(4) D-Fructose 1,6-bisphosphate <=> Glycerone phosphate + D-Glyceraldehyde 3-phosphate. Reaction R01068 (fba), as in step 5 of module M00165.
(5) Glycerone phosphate <=> D-Glyceraldehyde 3-phosphate. Reaction R01015 (tpiA), as in step 4 of module M00165.
(6) D-Glyceraldehyde 3-phosphate <=> 3-Phospho-D-glyceroyl phosphate. Reaction R01061 (NKI27_11695), as in step 3 of module M00165.
(7) 3-Phospho-D-glyceroyl phosphate <=> 3-Phospho-D-glycerate. Reaction R01512 (NKI27_15295), as in step 2 of module M00165.
(8) 3-Phospho-D-glycerate <=> 2-Phospho-D-glycerate. 2-Phospho-D-glycerate <=> 3-Phospho-D-glycerate (R01518, EC 5.4.2.12). Catalysed by 2,3-bisphosphoglycerate-independent phosphoglycerate mutase: gpmM (NKI27_04600).
(9) 2-Phospho-D-glycerate <=> Phosphoenolpyruvate. 2-Phospho-D-glycerate <=> Phosphoenolpyruvate + H2O (R00658, EC 4.2.1.11). Catalysed by enolase 1/2/3: eno (NKI27_06310).
(10) Phosphoenolpyruvate <=> Pyruvate. Reaction R00200. No gene is listed for this step.

Methionine biosynthesis, aspartate => homoserine => methionine (module M00017, partly present)
(1) L-Aspartate <=> 4-Phospho-L-aspartate. Reaction R00480 (NKI27_12970, NKI27_17330), as in step 1 of module M00016.
(2) 4-Phospho-L-aspartate <=> L-Aspartate 4-semialdehyde. Reaction R02291 (asd), as in step 2 of module M00016.
(3) L-Aspartate 4-semialdehyde <=> L-Homoserine. Reaction R01773 (NKI27_14390), as in step 3 of module M00018. Alternatively: Reaction R01775 (NKI27_14390), as in step 3 of module M00018.
(4) L-Homoserine <=> O-Succinyl-L-homoserine. Succinyl-CoA + L-Homoserine <=> CoA + O-Succinyl-L-homoserine (R01777, EC 2.3.1.46). Catalysed by homoserine O-acetyltransferase/O-succinyltransferase: NKI27_18140.
(5) O-Succinyl-L-homoserine <=> L-Cystathionine. Reaction R03260. No gene is listed for this step.
(6) From the product of step 3: L-Homoserine <=> O-Phospho-L-homoserine. Reaction R01771 (thrH, NKI27_18095), as in step 4 of module M00018.
(7) O-Phospho-L-homoserine <=> L-Cystathionine. Reaction R13363. No gene is listed for this step.
(8) L-Cystathionine <=> L-Homocysteine. Reaction R01286. No gene is listed for this step.
(9) L-Homocysteine <=> L-Methionine. 5-Methyltetrahydrofolate + L-Homocysteine <=> Tetrahydrofolate + L-Methionine (R00946, EC 2.1.1.13). Catalysed by 5-methyltetrahydrofolate--homocysteine methyltransferase: metH (NKI27_09190). Alternatively: 5-Methyltetrahydropteroyltri-L-glutamate + L-Homocysteine <=> Tetrahydropteroyltri-L-glutamate + L-Methionine (R04405, EC 2.1.1.14). Catalysed by 5-methyltetrahydropteroyltriglutamate--homocysteine methyltransferase: metE (NKI27_00475).

Ethylmalonyl pathway (module M00373, partly present)
(1) Acetyl-CoA <=> Acetoacetyl-CoA. Reaction R00238 (NKI27_04625, NKI27_12600, NKI27_13290, NKI27_14100, fadA), as in step 28 of module M00087.
(2) Acetoacetyl-CoA <=> (R)-3-Hydroxybutanoyl-CoA. (R)-3-Hydroxybutanoyl-CoA + NADP+ <=> Acetoacetyl-CoA + NADPH + H+ (R01977, EC 1.1.1.36). Catalysed by acetoacetyl-CoA reductase: phbB (NKI27_12500).
(3) (R)-3-Hydroxybutanoyl-CoA <=> Crotonoyl-CoA. (R)-3-Hydroxybutanoyl-CoA <=> Crotonoyl-CoA + H2O (R03027, EC 4.2.1.55). Catalysed by 3-hydroxybutyryl-CoA dehydratase: NKI27_08790.
(4) Crotonoyl-CoA <=> (2S)-Ethylmalonyl-CoA. (2S)-Ethylmalonyl-CoA + NADP+ <=> Crotonoyl-CoA + CO2 + NADPH + H+ (R09291, EC 1.3.1.85). Catalysed by crotonyl-CoA carboxylase/reductase: ccrA (NKI27_11405).
(5) (2S)-Ethylmalonyl-CoA <=> (2R)-Ethylmalonyl-CoA (R09979, EC 5.1.99.1). Catalysed by methylmalonyl-CoA/ethylmalonyl-CoA epimerase: mce (NKI27_11410).
(6) (2R)-Ethylmalonyl-CoA <=> (2S)-Methylsuccinyl-CoA (R09292, EC 5.4.99.63). Catalysed by ethylmalonyl-CoA mutase: NKI27_11395.
(7) (2S)-Methylsuccinyl-CoA <=> 2-Methylfumaryl-CoA. (2S)-Methylsuccinyl-CoA + Electron-transferring flavoprotein <=> 2-Methylfumaryl-CoA + Reduced electron-transferring flavoprotein (R09293, EC 1.3.8.12). Catalysed by (2S)-methylsuccinyl-CoA dehydrogenase: NKI27_11390.
(8) 2-Methylfumaryl-CoA <=> L-erythro-3-Methylmalyl-CoA. Reaction R05076. No gene is listed for this step.
(9) L-erythro-3-Methylmalyl-CoA <=> Propanoyl-CoA + Glyoxylate. Reaction R00934. No gene is listed for this step.
(10) Glyoxylate <=> L-Malyl-CoA. Reaction R00473. No gene is listed for this step.
(11) L-Malyl-CoA <=> (S)-Malate. Reaction R10612. No gene is listed for this step.
(12) From the product of step 9: Propanoyl-CoA <=> (S)-Methylmalonyl-CoA. Reaction R01859. No gene is listed for this step.
(13) (S)-Methylmalonyl-CoA <=> (R)-Methylmalonyl-CoA. (R)-Methylmalonyl-CoA <=> (S)-Methylmalonyl-CoA (R02765, EC 5.1.99.1). Catalysed by methylmalonyl-CoA/ethylmalonyl-CoA epimerase: mce.
(14) (R)-Methylmalonyl-CoA <=> Succinyl-CoA. Reaction R00833. No gene is listed for this step.

C5 isoprenoid biosynthesis, non-mevalonate pathway (module M00096, partly present)
(1) D-Glyceraldehyde 3-phosphate + Pyruvate <=> 1-Deoxy-D-xylulose 5-phosphate. Pyruvate + D-Glyceraldehyde 3-phosphate <=> 1-Deoxy-D-xylulose 5-phosphate + CO2 (R05636, EC 2.2.1.7). Catalysed by 1-deoxy-D-xylulose-5-phosphate synthase: dxs (NKI27_15965).
(2) 1-Deoxy-D-xylulose 5-phosphate <=> 2-C-Methyl-D-erythritol 4-phosphate. 2-C-Methyl-D-erythritol 4-phosphate + NADP+ <=> 1-Deoxy-D-xylulose 5-phosphate + NADPH + H+ (R05688, EC 1.1.1.267). Catalysed by 1-deoxy-D-xylulose-5-phosphate reductoisomerase: ispC (NKI27_13535).
(3) 2-C-Methyl-D-erythritol 4-phosphate <=> 4-(Cytidine 5'-diphospho)-2-C-methyl-D-erythritol. 2-C-Methyl-D-erythritol 4-phosphate + CTP <=> 4-(Cytidine 5'-diphospho)-2-C-methyl-D-erythritol + Diphosphate (R05633, EC 2.7.7.60). Catalysed by 2-C-methyl-D-erythritol 4-phosphate cytidylyltransferase: ispD (NKI27_06320).
(4) 4-(Cytidine 5'-diphospho)-2-C-methyl-D-erythritol <=> 2-Phospho-4-(cytidine 5'-diphospho)-2-C-methyl-D-erythritol. 4-(Cytidine 5'-diphospho)-2-C-methyl-D-erythritol + ATP <=> 2-Phospho-4-(cytidine 5'-diphospho)-2-C-methyl-D-erythritol + ADP (R05634, EC 2.7.1.148). Catalysed by 4-diphosphocytidyl-2-C-methyl-D-erythritol kinase: ispE (NKI27_04185).
(5) 2-Phospho-4-(cytidine 5'-diphospho)-2-C-methyl-D-erythritol <=> 2-C-Methyl-D-erythritol 2,4-cyclodiphosphate. 2-Phospho-4-(cytidine 5'-diphospho)-2-C-methyl-D-erythritol <=> 2-C-Methyl-D-erythritol 2,4-cyclodiphosphate + CMP (R05637, EC 4.6.1.12). Catalysed by 2-C-methyl-D-erythritol 2,4-cyclodiphosphate synthase: ispF (NKI27_06325).
(6) 2-C-Methyl-D-erythritol 2,4-cyclodiphosphate <=> 1-Hydroxy-2-methyl-2-butenyl 4-diphosphate. 2-C-Methyl-D-erythritol 2,4-cyclodiphosphate + 2 Reduced ferredoxin <=> 1-Hydroxy-2-methyl-2-butenyl 4-diphosphate + H2O + 2 Oxidized ferredoxin (R08689, EC 1.17.7.1). Catalysed by (E)-4-hydroxy-3-methylbut-2-enyl-diphosphate synthase: ispG (NKI27_08260). Alternatively: 1-Hydroxy-2-methyl-2-butenyl 4-diphosphate + H2O + Oxidized flavodoxin <=> 2-C-Methyl-D-erythritol 2,4-cyclodiphosphate + Reduced flavodoxin (R10859, EC 1.17.7.3). Catalysed by (E)-4-hydroxy-3-methylbut-2-enyl-diphosphate synthase: ispG.
(7) 1-Hydroxy-2-methyl-2-butenyl 4-diphosphate <=> Isopentenyl diphosphate. 1-Hydroxy-2-methyl-2-butenyl 4-diphosphate + 2 Reduced ferredoxin + 2 H+ <=> Isopentenyl diphosphate + 2 Oxidized ferredoxin + H2O (R05884, EC 1.17.7.4). Catalysed by 4-hydroxy-3-methylbut-2-en-1-yl diphosphate reductase: ispH (NKI27_16305).
(8) Isopentenyl diphosphate <=> Dimethylallyl diphosphate. Reaction R01123. No gene is listed for this step.

Leucine degradation, leucine => acetoacetate + acetyl-CoA (module M00036, partly present)
(1) L-Leucine <=> 4-Methyl-2-oxopentanoate. Reaction R01090. No gene is listed for this step.
(2) 4-Methyl-2-oxopentanoate + Enzyme N6-(lipoyl)lysine => [Dihydrolipoyllysine-residue (2-methylpropanoyl)transferase] S-(3-methylbutanoyl)dihydrolipoyllysine. 4-Methyl-2-oxopentanoate + Thiamin diphosphate <=> 3-Methyl-1-hydroxybutyl-ThPP + CO2 (R07601, EC 1.2.4.4). Catalysed by 2-oxoisovalerate dehydrogenase E1 component subunit alpha: pdhA (NKI27_01660); 2-oxoisovalerate dehydrogenase E1 component subunit beta: NKI27_01655. Then: 3-Methyl-1-hydroxybutyl-ThPP + Enzyme N6-(lipoyl)lysine <=> [Dihydrolipoyllysine-residue (2-methylpropanoyl)transferase] S-(3-methylbutanoyl)dihydrolipoyllysine + Thiamin diphosphate (R07602, EC 1.2.4.4). Catalysed by 2-oxoisovalerate dehydrogenase E1 component subunit alpha: pdhA; 2-oxoisovalerate dehydrogenase E1 component subunit beta: NKI27_01655.
(3) [Dihydrolipoyllysine-residue (2-methylpropanoyl)transferase] S-(3-methylbutanoyl)dihydrolipoyllysine <=> 3-Methylbutanoyl-CoA + Enzyme N6-(dihydrolipoyl)lysine. 3-Methylbutanoyl-CoA + Enzyme N6-(dihydrolipoyl)lysine <=> CoA + [Dihydrolipoyllysine-residue (2-methylpropanoyl)transferase] S-(3-methylbutanoyl)dihydrolipoyllysine (R04097, EC 2.3.1.168). Catalysed by 2-oxoisovalerate dehydrogenase E2 component (dihydrolipoyl transacylase): NKI27_01650.
(4) Enzyme N6-(dihydrolipoyl)lysine <=> Enzyme N6-(lipoyl)lysine. Reaction R07618 (NKI27_02795, lpdA), as in step 6 of module M00009.
(5) From the product of step 3: 3-Methylbutanoyl-CoA <=> 3-Methylcrotonyl-CoA. 3-Methylbutanoyl-CoA + FAD <=> 3-Methylcrotonyl-CoA + FADH2 (R04095, EC 1.3.8.4, 1.3.8.7). Catalysed by acyl-CoA dehydrogenase: NKI27_02985, NKI27_03015, NKI27_05255, NKI27_06560; isovaleryl-CoA dehydrogenase: NKI27_10215.
(6) 3-Methylcrotonyl-CoA <=> 3-Methylglutaconyl-CoA. ATP + 3-Methylcrotonyl-CoA + HCO3- <=> ADP + Orthophosphate + 3-Methylglutaconyl-CoA (R04138, EC 6.4.1.4). Catalysed by 3-methylcrotonyl-CoA carboxylase alpha subunit: NKI27_10200; 3-methylcrotonyl-CoA carboxylase beta subunit: NKI27_10210.
(7) 3-Methylglutaconyl-CoA <=> (S)-3-Hydroxy-3-methylglutaryl-CoA. Reaction R02085. No gene is listed for this step.
(8) (S)-3-Hydroxy-3-methylglutaryl-CoA <=> Acetoacetate. (S)-3-Hydroxy-3-methylglutaryl-CoA <=> Acetyl-CoA + Acetoacetate (R01360, EC 4.1.3.4). Catalysed by hydroxymethylglutaryl-CoA lyase: NKI27_10195.

Siroheme biosynthesis, glutamyl-tRNA => siroheme (module M00846, partly present)
(1) L-Glutamyl-tRNA(Glu) <=> (S)-4-Amino-5-oxopentanoate. Reaction R04109 (hemA), as in step 2 of module M00121.
(2) (S)-4-Amino-5-oxopentanoate <=> 5-Aminolevulinate. Reaction R02272 (hemL), as in step 3 of module M00121.
(3) 5-Aminolevulinate <=> Porphobilinogen. Reaction R00036 (hemB), as in step 4 of module M00121.
(4) Porphobilinogen <=> Hydroxymethylbilane. Reaction R00084 (hemC), as in step 5 of module M00121.
(5) Hydroxymethylbilane <=> Uroporphyrinogen III. Reaction R03165. No gene is listed for this step.
(6) Uroporphyrinogen III <=> Precorrin 2. 2 S-Adenosyl-L-methionine + Uroporphyrinogen III <=> 2 S-Adenosyl-L-homocysteine + Precorrin 2 (R03194, EC 2.1.1.107). Catalysed by uroporphyrin-III C-methyltransferase / precorrin-2 dehydrogenase / sirohydrochlorin ferrochelatase: cobA (NKI27_07135), cysG (NKI27_09075).
(7) Precorrin 2 <=> Sirohydrochlorin. Precorrin 2 + NAD+ <=> Sirohydrochlorin + NADH + H+ (R03947, EC 1.3.1.76). Catalysed by uroporphyrin-III C-methyltransferase / precorrin-2 dehydrogenase / sirohydrochlorin ferrochelatase: cobA, cysG.
(8) Sirohydrochlorin <=> Siroheme. Siroheme + 2 H+ <=> Fe2+ + Sirohydrochlorin (R02864, EC 4.99.1.4). Catalysed by uroporphyrin-III C-methyltransferase / precorrin-2 dehydrogenase / sirohydrochlorin ferrochelatase: cobA, cysG.

PreQ1 biosynthesis, GTP => 7-Aminomethyl-7-deazaguanine (module M00988, partly present)
(1) GTP <=> Formamidopyrimidine nucleoside triphosphate. Reaction R00428 (folE), as in step 1 of module M00126.
(2) Formamidopyrimidine nucleoside triphosphate <=> 2,5-Diaminopyrimidine nucleoside triphosphate. Reaction R05046 (folE), as in step 2 of module M00126.
(3) 2,5-Diaminopyrimidine nucleoside triphosphate <=> 2,5-Diamino-6-(5'-triphosphoryl-3',4'-trihydroxy-2'-oxopentyl)-amino-4-oxopyrimidine. Reaction R05048 (folE), as in step 3 of module M00126.
(4) 2,5-Diamino-6-(5'-triphosphoryl-3',4'-trihydroxy-2'-oxopentyl)-amino-4-oxopyrimidine <=> 7,8-Dihydroneopterin 3'-triphosphate. Reaction R04639 (folE), as in step 4 of module M00126.
(5) 7,8-Dihydroneopterin 3'-triphosphate <=> 6-Carboxy-5,6,7,8-tetrahydropterin. Reaction R09959. No gene is listed for this step.
(6) 6-Carboxy-5,6,7,8-tetrahydropterin <=> 7-Carboxy-7-carbaguanine. 6-Carboxy-5,6,7,8-tetrahydropterin <=> 7-Carboxy-7-carbaguanine + Ammonia (R10002, EC 4.3.99.3). Catalysed by 7-carboxy-7-deazaguanine synthase: queE (NKI27_18925).
(7) 7-Carboxy-7-carbaguanine <=> 7-Cyano-7-carbaguanine. 2 ATP + Ammonia + 7-Carboxy-7-carbaguanine <=> 2 AMP + 2 Diphosphate + 7-Cyano-7-carbaguanine (R09978, EC 6.3.4.20). Catalysed by 7-cyano-7-deazaguanine synthase: queC (NKI27_18930).
(8) 7-Cyano-7-carbaguanine <=> 7-Aminomethyl-7-carbaguanine. 7-Aminomethyl-7-carbaguanine + 2 NADP+ <=> 7-Cyano-7-carbaguanine + 2 NADPH + 2 H+ (R07605, EC 1.7.1.13). Catalysed by 7-cyano-7-deazaguanine reductase: queF (NKI27_08065).

De novo pyrimidine biosynthesis, glutamine (+ PRPP) => UMP (module M00051, partly present)
(1) L-Glutamine <=> Carbamoyl phosphate. 2 ATP + L-Glutamine + HCO3- + H2O <=> 2 ADP + Orthophosphate + L-Glutamate + Carbamoyl phosphate (R00575, EC 6.3.5.5). Catalysed by carbamoyl-phosphate synthase large subunit: carB (NKI27_03580); carbamoyl-phosphate synthase small subunit: carA (NKI27_03575).
(2) Carbamoyl phosphate <=> N-Carbamoyl-L-aspartate. Carbamoyl phosphate + L-Aspartate <=> Orthophosphate + N-Carbamoyl-L-aspartate (R01397, EC 2.1.3.2). Catalysed by aspartate carbamoyltransferase catalytic subunit: NKI27_01990.
(3) N-Carbamoyl-L-aspartate <=> (S)-Dihydroorotate. (S)-Dihydroorotate + H2O <=> N-Carbamoyl-L-aspartate (R01993, EC 3.5.2.3). Catalysed by dihydroorotase: NKI27_01995, pyrC (NKI27_12475).
(4) (S)-Dihydroorotate <=> Orotate. (S)-Dihydroorotate + Quinone <=> Orotate + Hydroquinone (R01868, EC 1.3.5.2). Catalysed by dihydroorotate dehydrogenase: NKI27_12350.
(5) Orotate + 5-Phospho-alpha-D-ribose 1-diphosphate <=> Orotidine 5'-phosphate. Orotidine 5'-phosphate + Diphosphate <=> Orotate + 5-Phospho-alpha-D-ribose 1-diphosphate (R01870, EC 2.4.2.10). Catalysed by orotate phosphoribosyltransferase: pyrE (NKI27_18070).
(6) Orotidine 5'-phosphate <=> UMP. Orotidine 5'-phosphate <=> UMP + CO2 (R00965, EC 4.1.1.23). Catalysed by orotidine-5'-phosphate decarboxylase: pyrF (NKI27_12380).

Pyridoxal phosphate biosynthesis, erythrose-4P => pyridoxal-P (module M00124, partly present)
(1) D-Erythrose 4-phosphate <=> 4-Phospho-D-erythronate. D-Erythrose 4-phosphate + NAD+ + H2O <=> 4-Phospho-D-erythronate + NADH + H+ (R01825, EC 1.2.1.72). Catalysed by D-erythrose 4-phosphate dehydrogenase: gap (NKI27_15300).
(2) 4-Phospho-D-erythronate <=> 2-Oxo-3-hydroxy-4-phosphobutanoate. 4-Phospho-D-erythronate + NAD+ <=> 2-Oxo-3-hydroxy-4-phosphobutanoate + NADH + H+ (R04210, EC 1.1.1.290). Catalysed by erythronate-4-phosphate dehydrogenase: pdxB (NKI27_11120).
(3) 2-Oxo-3-hydroxy-4-phosphobutanoate <=> O-Phospho-4-hydroxy-L-threonine. O-Phospho-4-hydroxy-L-threonine + 2-Oxoglutarate <=> 2-Oxo-3-hydroxy-4-phosphobutanoate + L-Glutamate (R05085, EC 2.6.1.52). Catalysed by phosphoserine aminotransferase: serC, NKI27_18490.
(4) O-Phospho-4-hydroxy-L-threonine <=> 2-Amino-3-oxo-4-phosphonooxybutyrate. O-Phospho-4-hydroxy-L-threonine + NAD+ <=> 2-Amino-3-oxo-4-phosphonooxybutyrate + NADH + H+ (R05681, EC 1.1.1.262). Catalysed by 4-hydroxythreonine-4-phosphate dehydrogenase: pdxA (NKI27_02690).
(5) 2-Amino-3-oxo-4-phosphonooxybutyrate <=> 3-Amino-2-oxopropyl phosphate. 2-Amino-3-oxo-4-phosphonooxybutyrate <=> 3-Amino-2-oxopropyl phosphate + CO2 (R07406, EC 1.1.1.262). Catalysed by 4-hydroxythreonine-4-phosphate dehydrogenase: pdxA.
(6) 3-Amino-2-oxopropyl phosphate <=> Pyridoxine phosphate. 3-Amino-2-oxopropyl phosphate + 1-Deoxy-D-xylulose 5-phosphate <=> Pyridoxine phosphate + Orthophosphate + 2 H2O (R05838, EC 2.6.99.2). Catalysed by pyridoxine 5-phosphate synthase: pdxJ (NKI27_14275).
(7) Pyridoxine phosphate <=> Pyridoxal phosphate. Reaction R00278. No gene is listed for this step.

Thiamine biosynthesis, prokaryotes, AIR (+ DXP/glycine) => TMP/TPP (module M00895, partly present)
(1) Sulfur-carrier protein <=> Adenylyl-[sulfur-carrier protein]. Reaction R07459. No gene is listed for this step.
(2) Adenylyl-[sulfur-carrier protein] <=> Thiocarboxy-[sulfur-carrier protein]. [Enzyme]-S-sulfanylcysteine + Adenylyl-[sulfur-carrier protein] + Reduced acceptor <=> AMP + Thiocarboxy-[sulfur-carrier protein] + [Enzyme]-cysteine + Acceptor (R07461, EC 2.8.1.4). Catalysed by tRNA uracil 4-sulfurtransferase: thiI (NKI27_02295).
(3) New starting compound: Glycine <=> Iminoglycine. Glycine + Oxygen <=> Iminoglycine + Hydrogen peroxide (R07463, EC 1.4.3.19). Catalysed by glycine oxidase: thiO (NKI27_16260).
(4) 1-Deoxy-D-xylulose 5-phosphate + Iminoglycine + Thiocarboxy-[sulfur-carrier protein] <=> 2-[(2R,5Z)-2-Carboxy-4-methylthiazol-5(2H)-ylidene]ethyl phosphate. 1-Deoxy-D-xylulose 5-phosphate + Iminoglycine + Thiocarboxy-[sulfur-carrier protein] <=> 2-[(2R,5Z)-2-Carboxy-4-methylthiazol-5(2H)-ylidene]ethyl phosphate + Sulfur-carrier protein + 2 H2O (R10247, EC 2.8.1.10). Catalysed by thiazole synthase: NKI27_02715.
(5) 2-[(2R,5Z)-2-Carboxy-4-methylthiazol-5(2H)-ylidene]ethyl phosphate <=> 2-(2-Carboxy-4-methylthiazol-5-yl)ethyl phosphate. Reaction R09977. No gene is listed for this step.
(6) New starting compound: Aminoimidazole ribotide <=> 4-Amino-2-methyl-5-(phosphooxymethyl)pyrimidine. Aminoimidazole ribotide + S-Adenosyl-L-methionine <=> 4-Amino-2-methyl-5-(phosphooxymethyl)pyrimidine + 5'-Deoxyadenosine + L-Methionine + Formate + CO (R03472, EC 4.1.99.17). Catalysed by phosphomethylpyrimidine synthase: thiC (NKI27_17085).
(7) 4-Amino-2-methyl-5-(phosphooxymethyl)pyrimidine <=> 4-Amino-5-hydroxymethyl-2-methylpyrimidine diphosphate. Reaction R04509. No gene is listed for this step.
(8) 4-Amino-5-hydroxymethyl-2-methylpyrimidine diphosphate + 2-(2-Carboxy-4-methylthiazol-5-yl)ethyl phosphate <=> Thiamin monophosphate. 4-Amino-5-hydroxymethyl-2-methylpyrimidine diphosphate + 2-(2-Carboxy-4-methylthiazol-5-yl)ethyl phosphate <=> Thiamin monophosphate + Diphosphate + CO2 (R10712, EC 2.5.1.3). Catalysed by thiamine-phosphate pyrophosphorylase: thiE (NKI27_17715).
(9) Thiamin monophosphate <=> Thiamin diphosphate. ATP + Thiamin monophosphate <=> ADP + Thiamin diphosphate (R00617, EC 2.7.4.16). Catalysed by thiamine-monophosphate kinase: thiL (NKI27_16385).

Glyoxylate cycle (module M00012, partly present)
(1) Acetyl-CoA + Oxaloacetate <=> Citrate. Reaction R00351 (gltA, prpC), as in step 1 of module M00009.
(2) Citrate <=> cis-Aconitate. Reaction R01325 (NKI27_11350, acnA), as in step 2 of module M00009.
(3) cis-Aconitate <=> Isocitrate. Reaction R01900 (NKI27_11350, acnA), as in step 2 of module M00009.
(4) Isocitrate <=> Glyoxylate. Isocitrate <=> Succinate + Glyoxylate (R00479, EC 4.1.3.1). Catalysed by isocitrate/methylisocitrate lyase: NKI27_11920.
(5) Acetyl-CoA + Glyoxylate <=> (S)-Malate. (S)-Malate + CoA <=> Acetyl-CoA + H2O + Glyoxylate (R00472, EC 2.3.3.9). Catalysed by malate synthase: NKI27_09400.
(6) (S)-Malate <=> Oxaloacetate. Reaction R00342. No gene is listed for this step.

Biotin biosynthesis, pimeloyl-ACP/CoA => biotin (module M00123, partly present)
(1) Pimeloyl-[acyl-carrier protein] <=> 8-Amino-7-oxononanoate. Pimeloyl-[acyl-carrier protein] + L-Alanine <=> 8-Amino-7-oxononanoate + Acyl-carrier protein + CO2 (R10124, EC 2.3.1.47). Catalysed by 8-amino-7-oxononanoate synthase: bioF (NKI27_04880).
(2) New starting compound: Pimeloyl-CoA <=> 8-Amino-7-oxononanoate. Pimeloyl-CoA + L-Alanine <=> 8-Amino-7-oxononanoate + CoA + CO2 (R03210, EC 2.3.1.47). Catalysed by 8-amino-7-oxononanoate synthase: bioF.
(3) 8-Amino-7-oxononanoate <=> 7,8-Diaminononanoate. Reaction R03231. No gene is listed for this step.
(4) 7,8-Diaminononanoate <=> Dethiobiotin. ATP + 7,8-Diaminononanoate + CO2 <=> ADP + Orthophosphate + Dethiobiotin (R03182, EC 6.3.3.3). Catalysed by dethiobiotin synthetase: bioD (NKI27_04895).
(5) Dethiobiotin <=> Biotin. Dethiobiotin + Sulfur donor + 2 S-Adenosyl-L-methionine + 2 e- + 2 H+ <=> Biotin + 2 L-Methionine + 2 5'-Deoxyadenosine (R01078, EC 2.8.1.6). Catalysed by biotin synthase: bioB (NKI27_04875).

C10-C20 isoprenoid biosynthesis, bacteria (module M00364, partly present)
(1) Dimethylallyl diphosphate + Isopentenyl diphosphate <=> Geranyl diphosphate. Dimethylallyl diphosphate + Isopentenyl diphosphate <=> Diphosphate + Geranyl diphosphate (R01658, EC 2.5.1.1). Catalysed by geranylgeranyl diphosphate synthase, type II: ispA (NKI27_15960).
(2) Geranyl diphosphate + Isopentenyl diphosphate <=> trans,trans-Farnesyl diphosphate. Geranyl diphosphate + Isopentenyl diphosphate <=> Diphosphate + trans,trans-Farnesyl diphosphate (R02003, EC 2.5.1.10). Catalysed by geranylgeranyl diphosphate synthase, type II: ispA.
(3) trans,trans-Farnesyl diphosphate + Isopentenyl diphosphate <=> Geranylgeranyl diphosphate. trans,trans-Farnesyl diphosphate + Isopentenyl diphosphate <=> Diphosphate + Geranylgeranyl diphosphate (R02061, EC 2.5.1.29). Catalysed by geranylgeranyl diphosphate synthase, type II: ispA.

CMP-KDO biosynthesis, ribulose-5P => CMP-KDO (module M00063, partly present)
(1) D-Ribulose 5-phosphate <=> D-Arabinose 5-phosphate. D-Arabinose 5-phosphate <=> D-Ribulose 5-phosphate (R01530, EC 5.3.1.13). Catalysed by arabinose-5-phosphate isomerase: NKI27_14170.
(2) D-Arabinose 5-phosphate <=> 3-Deoxy-D-manno-octulosonate 8-phosphate. 3-Deoxy-D-manno-octulosonate 8-phosphate + Orthophosphate <=> Phosphoenolpyruvate + D-Arabinose 5-phosphate + H2O (R03254, EC 2.5.1.55). Catalysed by 2-dehydro-3-deoxyphosphooctonate aldolase (KDO 8-P synthase): kdsA (NKI27_06305).
(3) 3-Deoxy-D-manno-octulosonate 8-phosphate <=> 3-Deoxy-D-manno-octulosonate. Reaction R03350. No gene is listed for this step.
